Porphyrin and chlorophyll metabolism in Pseudomonas aeruginosa PAO1
Subsystem of iPae_1146_medium (maxm4/paSAmcs), a genome-scale metabolic model of Pseudomonas aeruginosa PAO1. It holds 28 reactions and 34 genes.

reaction | equation | compartment | EC | gene rule | PMID
precorrin-6A reductase | NADP + Precorrin 6B <=> H+ + NADPH + Precorrin 6A | cytoplasm | 1.3.1.54 | PA2909 | -
glutamyl-tRNA reductase | H+ + NADPH + L-Glutamyl-tRNA-Glu <=> NADP + L-Glutamate1-semialdehyde + tRNA-Glu | cytoplasm | 1.2.1.70 | hemA [PA4666] | -
glutamate-1-semialdehyde aminotransferase | 5-Aminolevulinate <=> L-Glutamate1-semialdehyde | cytoplasm | 5.4.3.8 | PA4088 or PA5523 or hemL [PA3977] | -
Cobinamide adenyltransferase | H2O + ATP + Cobinamide <=> Phosphate + PPi + Adenosyl cobinamide | cytoplasm | 2.5.1.17 | cobO [PA1272] | -
adenosylcobinamide-phosphate synthase | 1-Aminopropan-2-ol + Adenosylcobyric acid <=> H2O + Adenosyl cobinamide | cytoplasm | - | cobC [PA1276] or cobD [PA1275] | -
adenosylcobyric acid synthase | 4 H2O + 4 ATP + 4 L-Glutamine + Adenosyl cobyrinate diamide <=> 4 H+ + 4 Phosphate + 4 ADP + 4 L-Glutamate + Adenosylcobyric acid | cytoplasm | 6.3.5.10 | cobQ [PA1277] | -
Hydrogenobyrinate a,c diamide synthase | H2O + 2 ATP + 2 L-Glutamine + Hydrogenobyrinate <=> Hydrogenobyrinate diamide + 2 ADP + 2 L-Glutamate + PPi | cytoplasm | - | cobB [PA1273] | -
hydrogenobyrinic acid a,c-diamide cobaltochelatase | NADH + H2O + ATP + Co2+ + Hydrogenobyrinate diamide <=> NAD + H+ + Phosphate + ADP + Cob(II)yrinate diamide | cytoplasm | 6.6.1.2 | PA1923 or cobN [PA2944] | -
nicotinate-nucleotide-dimethylbenzimidazole phosphoribosyltransferase | Nicotinate ribonucleotide + Dimethylbenzimidazole => H+ + NAC + alpha-Ribazole 5'-phosphate | cytoplasm | 2.4.2.21 | cobU [PA1279] | -
precorrin-6Y C5,15-methyltransferase (decarboxylating) | 2 S-Adenosyl-L-methionine + Precorrin 6B <=> 2 H+ + CO2 + 2 S-Adenosyl-homocysteine + Precorrin 8 | cytoplasm | 2.1.1.132 | cobL [PA2907] | -
uroporphyrinogen methyltransferase | 2 S-Adenosyl-L-methionine + UroporphyrinogenIII <=> 2 H+ + 2 S-Adenosyl-homocysteine + Precorrin 2 | cytoplasm | 2.1.1.107 | PA0510 or cobA [PA1778] or PA5258 or cysG [PA2611] | -
precorrin-3B C17-methyltransferase | Precorrin 3B + S-Adenosyl-L-methionine <=> 2 H+ + S-Adenosyl-homocysteine + Precorrin 4 | cytoplasm | 2.1.1.131 | cobJ [PA2903] | -
precorrin-2 C20-methyltransferase | H+ + S-Adenosyl-L-methionine + Precorrin 2 <=> Precorrin 3A + S-Adenosyl-homocysteine | cytoplasm | 2.1.1.130 | cobI [PA2904] | -
precorrin-4 C11-methyltransferase | S-Adenosyl-L-methionine + Precorrin 4 <=> H+ + S-Adenosyl-homocysteine + Precorrin 5 | cytoplasm | 2.1.1.133 | cobM [PA2948] | -
precorrin-3B synthase | NADH + H+ + O2 + Precorrin 3A <=> NAD + H2O + Precorrin 3B | cytoplasm | 1.14.13.83 | cysI [PA1838] or PA2906 or PA4130 | -
sirohydrochlorin dehydrogenase (NAD) | NAD + Precorrin 2 <=> NADH + H+ + Sirohydrochlorin | cytoplasm | 1.3.1.76, 2.1.1.107 | cysG [PA2611] | -
sirohydrochlorin ferrochetalase | Sirohydrochlorin + Fe2+ <=> 2 H+ + Siroheme | cytoplasm | 4.99.1.4 | cysG [PA2611] | -
precorrin-8X methylmutase | H+ + Precorrin 8 <=> Hydrogenobyrinate | cytoplasm | 5.4.1.2 | cobH [PA2905] | -
porphobilinogen synthase | 2 5-Aminolevulinate => H+ + 2 H2O + Porphobilinogen | cytoplasm | 4.2.1.24 | hemB [PA5243] | -
hydroxymethylbilane synthase | H2O + 4 Porphobilinogen => 4 NH3 + Hydroxymethylbilane | cytoplasm | 2.5.1.61, 4.3.1.8 | hemC [PA5260] | -
uroporphyrinogen-III synthase | Hydroxymethylbilane <=> H2O + UroporphyrinogenIII | cytoplasm | 4.2.1.75 | hemD [PA5259] | -
uroporphyrinogen decarboxylase (uroporphyrinogen III) | 4 H+ + UroporphyrinogenIII <=> 4 CO2 + CoproporphyrinogenIII | cytoplasm | 4.1.1.37 | hemE [PA5034] | -
Oxygen Independent coproporphyrinogen-III oxidase | 2 NADPH + 2 S-Adenosyl-L-methionine + CoproporphyrinogenIII + 2 ferrodoxin (oxidized form 4:2) => 2 H+ + 2 NADP + 2 CO2 + 2 L-Methionine + ProtoporphyrinogenIX + 2 5'-Deoxyadenosine + 2 ferrodoxin (reduced form 4:2) | cytoplasm | 1.3.99.22 | hemN [PA1546] | -
protoporphyrinogen oxidase | 1.5 O2 + ProtoporphyrinogenIX => 3 H2O + Protoporphyrin | cytoplasm | 1.3.3.4 | hemK [PA4664] | -
Heme B synthesis reaction | Fe2+ + Protoporphyrin <=> 2 H+ + Heme | cytoplasm | 4.99.1.1 | hemH [PA4655] | -
Heme O synthase | H2O + Heme + Farnesyldiphosphate <=> PPi + Heme O | cytoplasm | 2.5.1.- | cyoE [PA1321] | -
protoporphyrinogen oxidase anaerobic | ProtoporphyrinogenIX => 6 H+ + Protoporphyrin | cytoplasm | 1.3.3.4 | - | -
coproporphyrinogen oxidase | 2 H+ + O2 + CoproporphyrinogenIII => 2 H2O + 2 CO2 + ProtoporphyrinogenIX | cytoplasm | 1.3.3.3 | hemF [PA0024] | -

Genes: cysI, PA2906, PA4130, PA1923, cobN, hemN, cysG, PA2909, hemA, PA4088, PA5523, hemL, PA0510, cobA, PA5258, cobC, cobD, hemF, cobO, cobB, cobQ, cobU, cyoE, cobJ, cobI, cobH, cobL, cobM, hemH, hemK, hemE, hemB, hemD, hemC